One subsystem of modelJoint_HS_ALL_c400 (opencobra/cobratoolbox), a genome-scale metabolic model of Bacteroides thetaiotaomicron VPI-5482: 11 reactions and 7 genes.

1. thiamine-phosphate kinase
   BTatp + BTthmmp <=> BTadp + BTthmpp  (cytosol)
   Genes: BT_1882

2. thiamin diphosphatase
   2 BTh2o + BTthmpp => BTh + 2 BTpi + BTthm  (cytosol)
   Genes: BT_3017

3. 4-amino-5-hydroxymethyl-2-methylpyrimidine synthetase
   2 BTh + BTair => BTpi + BT4ahmmp + BTgcald  (cytosol)
   Genes: BT_0650

4. Thiamin pyrophosphokinase (EC 2.7.6.2)
   BTatp + BTthm => BTh + BTamp + BTthmpp  (cytosol)
   Genes: BT_2397

5. thiaminase
   KPh2o + KPthm => KPh + KP4mhetz + KP4ahmmp  (cytosol)
   Genes: KPN_01799

6. TDPm
   HSh2o + HSthmpp => HSh + HSpi + HSthmmp  (mitochondrion)

7. TDP
   HSh2o + HSthmpp => HSh + HSpi + HSthmmp  (cytosol)

8. THMP
   HSh2o + HSthmmp => HSpi + HSthm  (cytosol)

9. TMDPK
   HSatp + HSthm => HSh + HSamp + HSthmpp  (cytosol)
   Genes: 27010.1

10. TMDPPK
   HSatp + HSthmpp => HSadp + HSthmtp  (cytosol)

11. THMTP
   HSh2o + HSthmtp => HSh + HSpi + HSthmpp  (cytosol)
   Genes: 79178.1

Subsystem: Thiamine Metabolism